# Cardiolipin Biosynthesis CL(20:4(5Z,8Z,11Z,14Z)/14:0/20:5(5Z,8Z,11Z,14Z,17Z)/14:0) (SMP0672514)

Organism: Rattus norvegicus
Category: Metabolite Pathway / Metabolic
Propagated by homology from SMP022929

## Description
Cardiolipin (CL) is an important component of the inner mitochondrial membrane where it constitutes about 20% of the total lipid composition. It is essential for the optimal function of numerous enzymes that are involved in mitochondrial energy metabolism (Wikipedia). Cardiolipin biosynthesis occurs mainly in the mitochondria, but there also exists an alternative synthesis route for CDP-diacylglycerol that takes place in the endoplasmic reticulum. This second route may supplement this pathway. All membrane-localized enzymes are coloured dark green in the image. First, dihydroxyacetone phosphate (or glycerone phosphate) from glycolysis is used by the cytosolic enzyme glycerol-3-phosphate dehydrogenase [NAD(+)] to synthesize sn-glycerol 3-phosphate. Second, the mitochondrial outer membrane enzyme glycerol-3-phosphate acyltransferase esterifies an acyl-group to the sn-1 position of sn-glycerol 3-phosphate to form 1-acyl-sn-glycerol 3-phosphate (lysophosphatidic acid or LPA). Third, the enzyme 1-acyl-sn-glycerol-3-phosphate acyltransferase converts LPA into phosphatidic acid (PA or 1,2-diacyl-sn-glycerol 3-phosphate) by esterifying an acyl-group to the sn-2 position of the glycerol backbone. PA is then transferred to the inner mitochondrial membrane to continue cardiolipin synthesis. Fourth, magnesium-dependent phosphatidate cytidylyltransferase catalyzes the conversion of PA into CDP-diacylglycerol. Fifth, CDP-diacylglycerol--glycerol-3-phosphate 3-phosphatidyltransferase synthesizes phosphatidylglycerophosphate (PGP). Sixth, phosphatidylglycerophosphatase and protein-tyrosine phosphatase dephosphorylates PGP to form phosphatidylglycerol (PG). Last, cardiolipin synthase catalyzes the synthesis of cardiolipin by transferring a phosphatidyl group from a second CDP-diacylglycerol to PG. It requires a divalent metal cation cofactor.

## References
PMID 15057822, PMID 22673903, PMID 15489334, PMID 15632090